One subsystem of BO (cumbof/muODE), a genome-scale metabolic model of an organism or community that the file does not name: 3 reactions and 1 gene.

1. ATP:D-fructose 6-phosphotransferase, EC 2.7.1.1, 2.7.1.2
   ATP + D-Fructose -> H+ + ADP + D-fructose-6-phosphate  (cytosol)
   Genes: CP012938_1_2598
   KEGG R00760; MetaNetX MNXR106668

2. ATP:D-fructose 6-phosphotransferase, EC 2.7.1.1, 2.7.1.2
   ATP + D-Fructose -> H+ + ADP + 6-O-phosphonato-beta-D-fructofuranose  (cytosol)
   Genes: CP012938_1_2598

3. ATP:D-fructose 6-phosphotransferase, EC 2.7.1.1, 2.7.1.2
   ATP + FRUCTOSE -> H+ + ADP + 6-O-phosphonato-beta-D-fructofuranose  (cytosol)
   Genes: CP012938_1_2598

Subsystem: sucrose degradation VII (sucrose 3-dehydrogenase)